One subsystem of target_model_Cluster24_t1pks (kaist-sbml/gem), a genome-scale metabolic model of an organism or community that the file does not name: 21 reactions and 24 genes.

reaction | equation | compartment | EC | gene rule | PMID
adenylosuccinate synthase | IMP + L-Aspartate + GTP → N6-(1,2-Dicarboxyethyl)-AMP + 2 H+ + GDP + Phosphate | cytoplasm | 6.3.4.4 | XNR_RS15935 | -
adenylsuccinate lyase | N6-(1,2-Dicarboxyethyl)-AMP ⇌ AMP + Fumarate | cytoplasm | 4.3.2.2 | XNR_RS27530 | -
adenylosuccinate lyase | (S)-2-[5-Amino-1-(5-phospho-D-ribosyl)imidazole-4-carboxamido]succinate ⇌ 5-Amino-1-(5-Phospho-D-ribosyl)imidazole-4-carboxamide + Fumarate | cytoplasm | 4.3.2.2 | XNR_RS27530 | -
phosphoribosylaminoimidazolecarboxamide formyltransferase | 5-Amino-1-(5-Phospho-D-ribosyl)imidazole-4-carboxamide + 10-Formyltetrahydrofolate ⇌ 5,6,7,8-Tetrahydrofolate + 5-Formamido-1-(5-phospho-D-ribosyl)imidazole-4-carboxamide | cytoplasm | 2.1.2.3 | XNR_RS19175 | -
IMP cyclohydrolase | H2O + IMP ⇌ 5-Formamido-1-(5-phospho-D-ribosyl)imidazole-4-carboxamide | cytoplasm | 2.1.2.3, 3.5.4.10 | XNR_RS19175 | -
phosphoribosylglycinamide formyltransferase | N1-(5-Phospho-D-ribosyl)glycinamide + 10-Formyltetrahydrofolate ⇌ H+ + 5,6,7,8-Tetrahydrofolate + N2-Formyl-N1-(5-phospho-D-ribosyl)glycinamide | cytoplasm | 2.1.2.2 | XNR_RS19170 | -
phosphoribosylformylglycinamidine synthase | ATP + N2-Formyl-N1-(5-phospho-D-ribosyl)glycinamide + H2O + L-Glutamine → L-Glutamate + H+ + Phosphate + ADP + 2-(Formamido)-N1-(5-phospho-D-ribosyl)acetamidine | cytoplasm | 6.3.5.3 | XNR_RS14110 and XNR_RS14105 and XNR_RS14100 | -
phosphoribosylaminoimidazole synthase | ATP + 2-(Formamido)-N1-(5-phospho-D-ribosyl)acetamidine → 2 H+ + 5-amino-1-(5-phospho-D-ribosyl)imidazole + Phosphate + ADP | cytoplasm | 6.3.3.1 | XNR_RS14085 | -
phosphoribosylaminoimidazole carboxylase | 5-amino-1-(5-phospho-D-ribosyl)imidazole + CO2 ⇌ 5-amino-1-(5-phospho-D-ribosyl)imidazole-4-carboxylate + H+ | cytoplasm | 4.1.1.21 | XNR_RS09715 and XNR_RS09720 | -
phosphoribosylaminoimidazolesuccinocarboxamide synthase | ATP + 5-amino-1-(5-phospho-D-ribosyl)imidazole-4-carboxylate + L-Aspartate → H+ + Phosphate + ADP + (S)-2-[5-Amino-1-(5-phospho-D-ribosyl)imidazole-4-carboxamido]succinate | cytoplasm | 6.3.2.6 | XNR_RS14155 | -
aspartate carbamoyltransferase | L-Aspartate + Carbamoyl phosphate → N-Carbamoyl-L-aspartate + Phosphate + H+ | cytoplasm | 2.1.3.2 | XNR_RS26590 | -
dihydroorotase | (S)-Dihydroorotate + H2O ⇌ H+ + N-Carbamoyl-L-aspartate | cytoplasm | 3.5.2.3 | XNR_RS26595 or XNR_RS02780 | -
CTP synthase (NH3) | ATP + Ammonium + UTP → 2 H+ + Phosphate + ADP + CTP | cytoplasm | 6.3.4.2 | XNR_RS25005 | -
CTP synthase (glutamine) | ATP + H2O + L-Glutamine + UTP → ADP + L-Glutamate + Phosphate + 2 H+ + CTP | cytoplasm | 6.3.4.2 | XNR_RS25005 | -
dihydroorotic acid (menaquinone-9) | Menaquinone 9 + (S)-Dihydroorotate → Orotate + Menaquinol 9 | cytoplasm | - | XNR_RS26615 | -
orotate phosphoribosyltransferase | Diphosphate + Orotidine 5'-phosphate ⇌ Orotate + 5-Phospho-alpha-D-ribose 1-diphosphate | cytoplasm | 2.4.2.10 | XNR_RS15855 | -
glutamine phosphoribosyldiphosphate amidotransferase | H2O + 5-Phospho-alpha-D-ribose 1-diphosphate + L-Glutamine → 5-Phospho-beta-D-ribosylamine + Diphosphate + L-Glutamate | cytoplasm | 2.4.2.14 | XNR_RS14090 | -
phosphoribosylglycinamide synthase | 5-Phospho-beta-D-ribosylamine + ATP + Glycine ⇌ H+ + Phosphate + ADP + N1-(5-Phospho-D-ribosyl)glycinamide | cytoplasm | 6.3.4.13 | XNR_RS14170 | -
IMP dehydrogenase | IMP + NAD+ + H2O → H+ + NADH + Xanthosine 5'-phosphate | cytoplasm | 1.1.1.205 | (XNR_RS18860 and XNR_RS26735 and XNR_RS18865) or XNR_RS18860 or XNR_RS26735 | -
GMP synthase | ATP + Xanthosine 5'-phosphate + H2O + L-Glutamine → L-Glutamate + Diphosphate + 2 H+ + GMP + AMP | cytoplasm | 6.3.5.2 | XNR_RS18930 | -
orotidine-5'-phosphate decarboxylase | H+ + Orotidine 5'-phosphate → UMP + CO2 | cytoplasm | 4.1.1.23 | XNR_RS26620 | -

Subsystem: Purine and Pyrimidine Biosynthesis